1496.897 (emmamglass/PATHGENN): Peptidoglycan biosynthesis
Organism: Clostridioides difficile
6 reactions and 10 genes.
The model file names no subsystems; reactions are grouped by the subsystem or pathway that their identifiers have in BiGG, VMH, KEGG or MetaCyc, so a group may be only a fragment of its pathway.
Gene identifiers with a prefix, such as pdc:CDIF630_03270, appear to be sequence matches in KEGG and can belong to other species.

1. Undecaprenyl-diphosphate phosphohydrolase (rxn03901_c), EC 3.6.1.27
   Bactoprenyl diphosphate + H2O => Phosphate + 2 H+ + Undecaprenylphosphate  (cytosol)
   Genes: pdc:CDIF630_03270 or cdf:CD630_13320 or cari:FNU76_10650

2. Udpmurac(Oyl-L-Ala-D-Gamma-Glu-L-Lys-D-Ala-D-Ala):Undecaprenyl-Phosphate Phospho-N-Acetylmuramoyl-Pentapeptide-Transferase (rxn03903_c), EC 2.7.8.13
   Undecaprenylphosphate + UDPMurAc(oyl-L-Ala-D-gamma-Glu-L-Lys-D-Ala-D-Ala) <=> MurAc(oyl-L-Ala-D-gamma-Glu-L-Lys-D-Ala-D-Ala)-diphospho- undecaprenol + UMP  (cytosol)
   Genes: pdc:CDIF630_02908

3. Udp-N-Acetylmuramoyl-L-Alanyl-Gamma-D-Glutamyl-Meso-2,6-Diaminopimeloyl-D-Alanyl-D-Alanine:Undecaprenyl-Phosphate Phospho-N-Acetylmuramoyl-Pentapeptide-Transferase (rxn03904_c), EC 2.7.8.13
   UDP-N-acetylmuramoyl-L-alanyl-D-glutamyl-6-carboxy-L-lysyl-D-alanyl- D-alanine + Undecaprenylphosphate <=> Undecaprenyl-diphospho-N-acetylmuramoyl-L-alanyl-D-glutamyl-meso-2-6-diaminopimeloyl-D-alanyl-D-alanine + UMP  (cytosol)
   Genes: pdc:CDIF630_02908

4. Udp-N-Acetyl-D-Glucosamine:Undecaprenyl-Diphospho-N-Acetylmuramoyl-L-Alanyl-Gamma-D-Glutamyl-Meso-2,6-Diaminopimeloyl-D-Alanyl-D-Alanine 4-Beta-N-Acetylglucosaminlytransferase (rxn03408_c), EC 2.4.1.227
   Undecaprenyl-diphospho-N-acetylmuramoyl-L-alanyl-D-glutamyl-meso-2-6-diaminopimeloyl-D-alanyl-D-alanine + UDP-N-acetylglucosamine <=> Undecaprenyl-diphospho-N-acetylmuramoyl--N-acetylglucosamine-L-ala-D-glu-meso-2-6-diaminopimeloyl-D-ala-D-ala + UDP  (cytosol)
   Genes: lxy:O159_16300 or pdc:CDIF630_02905

5. Udp-N-Acetyl-D-Glucosamine:N-Acetyl-Alpha-D-Muramyl(Oyl-L-Ala-Gamma-D-Glu-L-Lys-D-Ala-D-Ala)-Diphosphoundecaprenol 4-Beta-N-Acetylglucosaminlytransferase (rxn03933_c), EC 2.4.1.227
   UDP-N-acetylglucosamine + MurAc(oyl-L-Ala-D-gamma-Glu-L-Lys-D-Ala-D-Ala)-diphospho- undecaprenol <=> Undecaprenyl-diphospho-N-acetylmuramoyl-(N-acetylglucosamine)-L-alanyl-gamma-D-glutamyl-L-lysyl-D-alanyl-D-alanine + UDP  (cytosol)
   Genes: lxy:O159_16300 or pdc:CDIF630_02905

6. Udp-N-Acetylmuramoyl-L-Alanyl-D-Glutamyl-L-Lysine:Alanyl-D-Alanine Ligase (Adp-Forming) (rxn03140_c), EC 6.3.2.10
   UDP-N-acetylmuramoyl-L-alanyl-D-glutamyl-L-lysine + ATP + Ala-Ala <=> UDP-N-acetylmuramoyl-L-alanyl-D-glutamyl-L-lysyl-D-alanyl-D-alanine + ADP + Phosphate + H+  (cytosol)
   Genes: thu:AC731_011185 or cdf:CD630_26550 or halk:CUU95_12670 or dsf:UWK_01734

Genes: pdc:CDIF630_02908, pdc:CDIF630_03270, cdf:CD630_13320, cari:FNU76_10650, thu:AC731_011185, cdf:CD630_26550, halk:CUU95_12670, dsf:UWK_01734, lxy:O159_16300, pdc:CDIF630_02905